aerobic respiration I (cytochrome c) in an organism or community that the file does not name
Subsystem of akk_GCF_018847135.1 (Zhangjyfree/fast-mic-manuscript), a genome-scale metabolic model of an organism or community that the file does not name. It holds 7 reactions and 1 gene.

reaction | equation | compartment | EC | gene rule | PMID
rxn08527_c0: fumarate reductase | Fumarate + Menaquinol 8 => Succinate + Menaquinone 8 | cytosol | 1.3.5.1 | NZ_CP072025_1_1238 | -
rxn09272_c0: fumarate reductase complex (i.e. FRD, involved in anaerobic respiration, repressed in aerobic respiration) | Succinate + Ubiquinone-8 => Fumarate + Ubiquinol-8 | cytosol | 1.3.5.1 | NZ_CP072025_1_1238 | -
rxn08528_c0: fumarate reductase | Fumarate + 2-Demethylmenaquinol 8 => Succinate + 2-Demethylmenaquinone 8 | cytosol | 1.3.5.1 | NZ_CP072025_1_1238 | -
rxn09417_c0: Succinic dehydrogenase | Succinate + Ubiquinone-6 => Fumarate + Ubiquinol-6 | cytosol | 1.3.5.1 | NZ_CP072025_1_1238 | -
rxn10619_c0: fumarate reductase | Fumarate + Menaquinol6 => Succinate + Menaquinone6 | cytosol | 1.3.5.1 | NZ_CP072025_1_1238 | -
rxn13706_c0: succinate dehydrogenase (menaquinol 7:0 proton) | Fumarate [cytosol] + mql7 [extracellular space] <=> Succinate [cytosol] + Menaquinone 7 [extracellular space] | several | 1.3.5.1 | NZ_CP072025_1_1238 | -
rxn13707_c0: succinate dehydrogenase (methylmenaquinol 7: 0proton) | Fumarate [cytosol] + methymenaquinol 7 [extracellular space] => Succinate [cytosol] + methylmenaquinone 7 [extracellular space] | several | 1.3.5.1 | NZ_CP072025_1_1238 | -